Stanieria-Cyanosphaera (paromita98/RECONSTRUCTION-OF-GENOME-SCALE-METABOLIC-MODEL): 6-hydroxymethyl-dihydropterin diphosphate biosynthesis I
Organism: Stanieria cyanosphaera
8 reactions and 1 gene.

1. GTP 7,8-8,9-dihydrolase, EC 3.5.4.16
   H2O + GTP -> 2 H+ + Formate + 7,8-Dihydroneopterin 3'-triphosphate  (cytosol)
   Genes: NC_019748_1_4242135_4242677
   KEGG R00424; MetaNetX MNXR100453

2. formamidopyrimidine nucleoside triphosphate amidohydrolase, EC 3.5.4.16
   H2O + Formamidopyrimidine nucleoside triphosphate <-> H+ + Formate + 2,5-Diaminopyrimidine nucleoside triphosphate  (cytosol)
   Genes: NC_019748_1_4242135_4242677
   MetaNetX MNXR105382

3. 2,5-Diaminopyrimidine nucleoside triphosphate mutase, EC 3.5.4.16
   2,5-Diaminopyrimidine nucleoside triphosphate <-> 2,5-Diamino-6-(5'-triphosphoryl-3',4'-trihydroxy-2'-oxopentyl)- amino-4-oxopyrimidine  (cytosol)
   Genes: NC_019748_1_4242135_4242677
   KEGG R05048; MetaNetX MNXR105383

4. 2-Amino-4-hydroxy-6-(erythro-1,2,3-trihydroxypropyl) dihydropteridine triphosphate hydrolase, EC 3.5.4.16
   2,5-Diamino-6-(5'-triphosphoryl-3',4'-trihydroxy-2'-oxopentyl)- amino-4-oxopyrimidine -> H2O + 7,8-Dihydroneopterin 3'-triphosphate  (cytosol)
   Genes: NC_019748_1_4242135_4242677
   KEGG R04639; MetaNetX MNXR105370

5. GTP 8,9-hydrolase, EC 3.5.4.16
   H2O + GTP -> H+ + Formamidopyrimidine nucleoside triphosphate  (cytosol)
   Genes: NC_019748_1_4242135_4242677
   MetaNetX MNXR105308

6. 2-amino-4-hydroxy-6-(D-erythro-1,2,3-trihydroxypropyl)-7,8-dihydropteridine glycolaldehyde-lyase, EC 4.1.2.25
   Dihydroneopterin -> Glycolaldehyde + 6-hydroxymethyl dihydropterin  (cytosol)
   MetaNetX MNXR97415

7. ATP:2-amino-4-hydroxy-6-hydroxymethyl-7,8-dihydropteridine 6'-pyrophosphotransferase, EC 2.7.6.3
   ATP + 6-hydroxymethyl dihydropterin -> H+ + AMP + 2-Amino-4-hydroxy-6-hydroxymethyl-7-8-dihydropteridinediphosphate  (cytosol)
   KEGG R03503; MetaNetX MNXR100694

8. 2-amino-4-hydroxy-6-hydroxymethyldihydropteridine diphosphokinase, EC 2.7.6.3
   ATP + 2-amino-6-[1-hydroxyethyl]-7-methyl-7,8-dihydropterin -> 2 H+ + AMP + [1-(2-amino-7-methyl-4-oxo-7,8-dihydro-3H-pteridin-6-yl)]ethyl diphosphate  (cytosol)